Reactions with no subsystem in Eggerthia catenaformis OT 569 = DSM 20559
Subsystem of 999415.3 (emmamglass/ProbioticsAndWomensHealth), a genome-scale metabolic model of Eggerthia catenaformis OT 569 = DSM 20559. It holds 100 reactions and 83 genes.
The model names genes by KEGG entries, such as ebm:SG0102_26910. These are probably homologs, not this organism's own genes.

- cellobiose 6-phoshate + H2O <=> beta-D-Glucose + beta-D-Glucose 6-phosphate in the cytosol. 6-Phospho-Beta-D-Glucosyl-(1->4)-D-Glucose 6-Phosphoglucohydrolase (EC 3.2.1.86), encoded by ebm:SG0102_26910 or ebm:SG0102_19660 or ebm:SG0102_03660 or sof:NCTC11214_02786 or erm:EYR00_01990 or csr:Cspa_c49570 or erm:EYR00_14400 or erm:EYR00_10095 or csr:Cspa_c10510 or cml:BN424_194 or erm:EYR00_13765.
- N-Acetylmuramoyl-Ala + H2O <=> N-Acetyl-D-muramoate + L-Alanine in the cytosol. N-Acetylmuramoyl-Ala amidohydrolase (EC 3.5.1.28), encoded by erm:EYR00_00685 or roc:HF520_02550 or scp:HMPREF0833_11374 or arf:AR1Y2_2581 or pbd:PBOR_05730 or ehl:EHLA_1870 or acl:ACL_0268 or mfun:GXM21_11215 or cbol:CGC65_22710.
- 0.05 L-Tryptophan + 0.5 L-Valine + 0.5 L-Alanine + 0.25 L-Arginine + 0.5 L-Asparagine + 0.5 L-Aspartate + 0.05 L-Cysteine + 0.25 L-Glutamine + 0.5 L-Glutamate + 0.5 Glycine + 0.05 L-Histidine + 0.5 L-Isoleucine + 0.5 L-Leucine + 0.5 L-Lysine + 0.25 L-Methionine + 0.5 L-Phenylalanine + 0.25 L-Proline + 0.5 L-Serine + 0.5 L-Threonine + 0.25 L-Tyrosine + H2O + 20 ATP => Protein biosynthesis + 20 ADP + 20 Phosphate in the cytosol. Protein biosynthesis, no gene assigned.
- 0.4 Protein biosynthesis + 0.15 RNA transcription + 0.05 DNA replication + 0.05 Lipid + 0.2 Cell Wall polymer + 0.2 Cofactor Pool + 20 H2O + 20 ATP => Biomass + 20 ADP + 20 Phosphate in the cytosol. Biomass Reaction, no gene assigned.
- dTDPglucose <=> dTDP-galactose in the cytosol. dTDPglucose 4-epimerase (EC 5.1.3.2), encoded by ebm:SG0102_22140 or cbk:CLL_A3241.
- Purine + Ribose 1-phosphate => Nebularine + Phosphate in the cytosol. Purine-Nucleoside:Phosphate Ribosyltransferase (EC 2.4.2.1), encoded by ebm:SG0102_07430 or ebm:SG0102_03750 or olo:ADJ70_08330.
- Adenylylselenate + ATP <=> 3'-Phosphoadenylylselenate + ADP + H+ in the cytosol. ATP:adenylylsulfate 3'-phosphotransferase (EC 2.7.1.25), encoded by bra:BRADO1063 or sulj:SJPD1_2759 or rpc:RPC_4017 or brk:CWS35_01960 or aar:Acear_1950 or rhz:RHPLAN_51790.
- N-Acetyl-beta-D-glucosamine + ATP <=> 2-acetamido-2-deoxy-1-O-phosphonato-alpha-D-glucopyranose + ADP + H+ in the cytosol. ATP:N-acetyl-D-glucosamine 1-phosphotransferase (EC 2.7.1.162), encoded by smq:SinmeB_3143 or sgn:SGRA_0649.
- Adenosine 3-5-bisphosphate + H2O => Phosphate + AMP in the cytosol. 3'(2'),5'-BISPHOSPHATE-NUCLEOTIDASE-RXN (EC 3.1.3.7), encoded by dat:HRM2_10850 or drm:Dred_1955 or ebm:SG0102_21480 or ebm:SG0102_10080 or kst:KSMBR1_2007.
- Base Q + tRNA guanine <=> tRNA queuine + Guanine in the cytosol. tRNA-guanine:queuine tRNA-ribosyltransferase (EC 2.4.2.29), encoded by ebm:SG0102_02800 or psf:PSE_3210.
- Monocarboxylic acid amide + H2O <=> NH3 + Carboxylic acid in the cytosol. Monocarboxylic acid amide amidohydrolase (EC 3.5.1.4), encoded by lagg:B0E33_10030 or vei:Veis_0353.
- 5beta-Cholestane-3alpha,7alpha,26-triol + NAD <=> 3alpha,7alpha-Dihydroxy-5beta-cholestan-26-al + NADH + H+ in the cytosol. rxn03282 (EC 1.1.1.1), encoded by llr:llh_4810.
- H2O + NAD + 3alpha,7alpha-Dihydroxy-5beta-cholestan-26-al <=> 3alpha,7alpha-Dihydroxy-5beta-cholestanate + NADH + 2 H+ in the cytosol. 3alpha,7alpha-Dihydroxy-5beta-cholestan-26-al:NAD+ oxidoreductase (EC 1.2.1.3), encoded by ebm:SG0102_29590.
- 2 GTP <=> cdiGMP + 2 PPi + 2 H+ in the cytosol. Pled (EC 2.7.7.65), encoded by wsu:WS0344 or cad:Curi_c28900 or hyo:NNO_1164 or ott:OTT_1084 or pseg:D3H65_14115 or wri:WRi_002100 or kst:KSMBR1_1896.
- H2S2O3 + O-Acetyl-L-serine + trdrd <=> Sulfite + L-Cysteine + Acetate + H+ + trdox in the cytosol. O3-Acetyl-L-serine acetate-lyase (adding hydrogen sulfide) (EC 2.5.1.47, 2.5.1.49), encoded by ebm:SG0102_03400 or aeq:AEQU_1955 or tsu:Tresu_1856.
- Citrate <=> Isocitrate in the cytosol. Aconitate Hydratase, Glyoxysome (EC 4.2.1.3), encoded by ebm:SG0102_04030.
- Cyanoglycoside + H2O <=> Cyanohydrin + D-Glucose in the cytosol. Cyanoglycoside glucohydrolase (EC 3.2.1.21), encoded by now:GBF35_11770.
- 2-Dehydro-D-galactonate + NADP <=> 2,5-diketo-D-gluconate + NADPH + H+ in the cytosol. 2-dehydro-L-idonate:NADP+ 5-oxidoreductase (EC 1.1.1.274), encoded by ain:Acin_1054 or acto:C3V41_00265.
- 3-Methyl-2-oxobutanoate + Lipoamide + H+ => S-(2-Methylpropionyl)-dihydrolipoamide + CO2 in the cytosol. 3-Methyl-2-Oxobutanoate:Lipoamide Oxidoreductase(Decarboxylating And Acceptor-2-Methylpropanoylating) (EC 1.2.4.4), encoded by sta:STHERM_c19760.
- 2-Oxo-3-methylvalerate + H+ + Lipoamide <=> S-(2-Methylbutanoyl)-dihydrolipoamide + CO2 in the cytosol. 2-oxoisovalerate dehydrogenase, putative / 3-methyl-2-oxobutanoate dehydrogenase, putative / branched-chain alpha-keto acid dehydrogenase E1 alpha subunit, putative (EC 1.2.4.4), encoded by sta:STHERM_c19760.
- Methanol + H2O2 => Formaldehyde + 2 H2O in the cytosol. Methanol Hydrogen Peroxide Oxidoreductase (EC 1.11.1.21, 1.11.1.6, 1.11.1.7), encoded by rsa:RSal33209_0845.
- H2O + 1,3-Bisphospho-D-glycerate => Phosphate + H+ + 3-Phosphoglycerate in the cytosol. Acylphosphatase (EC 3.6.1.7), encoded by ebm:SG0102_07980.
- Starch <=> Dextrin in the cytosol. Alpha-Amylase, Amy3, Putative / 1,4-Alpha-D-Glucan Glucanohydrolase, Putative (EC 3.2.1.1), encoded by ebm:SG0102_20010 or lte:JMUB4039_1102.
- Vitamin K + NADH + H+ <=> Reduced Vitamin K + NAD in the cytosol. NADH:(quinone-acceptor) oxidoreductase (EC 1.6.5.2), encoded by erm:EYR00_13670.
- ATP + D-Fructose <=> ADP + H+ + D-fructose-6-phosphate in the cytosol. Fructokinase (EC 2.7.1.1, 2.7.1.4), encoded by ebm:SG0102_02210 or ebm:SG0102_00710.
- NADH + 2 H+ + Riboflavin <=> Reduced riboflavin + NAD in the cytosol. Reduced-Riboflavin:Nad+ Oxidoreductase (EC 1.5.1.30, 1.5.1.41), encoded by ldb:Ldb2060.
- NADH + FAD + H+ <=> FADH2 + NAD in the cytosol. Fadh2:Nad+ Oxidoreductase (EC 1.5.1.37), encoded by ldb:Ldb2060.
- H2O + ATP + Selenomethionine <=> Se-Adenosylselenomethionine + Phosphate + PPi + H+ in the cytosol. Atp:L-Selenomethione S-Adenosyltransferase (EC 2.5.1.6), encoded by ebm:SG0102_20490.
- D-Glucuronyl-N-acetyl-1,3-beta-D-galactosaminylproteoglycan + UDP-N-acetyl-D-galactosamine <=> N-Acetyl-beta-D-galactosaminyl-1,4-beta-D-glucuronyl-N-acetyl-1,3- beta-D-galactosaminylproteoglycan + UDP in the cytosol. Udp-N-Acetyl-D-Galactosamine:D-Glucuronyl-N-Acetyl-1,3-Beta-D-Galactosaminylproteoglycan Beta-1,4-N-Acetylgalactosaminyltransferase (EC 2.4.1.175), encoded by this:HZT40_01845.
- N-Acetyl-beta-D-galactosaminyl-(1->4)-beta-D- glucuronosylproteoglycan + UDPglucuronate <=> beta-D-Glucuronosyl-(1->3)-N-acetyl-beta-D-galactosaminyl-(1->4)- beta-D-glucuronosylproteoglycan + UDP in the cytosol. Alpha-D-Glucuronate:N-Acetyl-Beta-D-Galactosaminyl-(1->4)-Beta-D-Glucuronosyl-Proteoglycan 3-Beta-Glucuronosyltransferase (EC 2.4.1.226), encoded by this:HZT40_01845.
- (2Z,6Z,10Z,14Z,18Z,22Z,26Z,30Z,34E,38E)-3,7,11,15,19,23,27,31,35,39,43-undecamethyltetratetraconta-2,6,10,14,18,22,26,30,34,38,42-undecaen-1-yl phosphate + UDP-glucose <=> alpha-D-Glucopyranosyl-diphospho-ditrans,octacis-undecaprenol + UMP in the cytosol. UDP-glucose:ditrans,octacis-undecaprenyl-phosphate glucose phosphotransferase (EC 2.7.8.31), encoded by psu:Psesu_2996.
- tRNA with a 3' cytidine + CTP <=> tRNA with a 3' CC + PPi + H+ in the cytosol. CTP:tRNA cytidylyltransferase (EC 2.7.7.72), encoded by ebm:SG0102_03970.
- tRNA with a 3' CC + ATP <=> tRNA with a 3' CCA end + PPi + H+ in the cytosol. ATP:tRNA adenylyltransferase (EC 2.7.7.72), encoded by ebm:SG0102_03970.
- UDP-L-arabinofuranose <=> UDP-L-arabinose in the cytosol. Os03g0599800 protein (EC 5.4.99.30), encoded by ebm:SG0102_21960.
- Aldoxime <=> R-CN + H2O in the cytosol. Acetaldehyde oxime hydro-lyase (EC 4.99.1.5), encoded by noh:G5V57_16060.
- NAD + 4-(Phosphonooxy)-threonine => NADH + CO2 + 3-Amino-2-oxopropyl phosphate in the cytosol. 4-(phosphonooxy)threonine:NAD oxidoreductase (EC 1.1.1.262), encoded by rhj:HZY79_12550.
- H2O + 2 NAD + L-Histidinol <=> 2 NADH + 3 H+ + L-Histidine in the cytosol. Histidinol dehydrogenase (EC 1.1.1.23), encoded by ebm:SG0102_06010.
- Se-Adenosylselenohomocysteine + H2O <=> Selenohomocysteine + Adenosine in the cytosol. Se-Adenosylselenohomocysteine hydrolase (EC 3.3.1.1), encoded by stl:stu0293.
- tRNA uridine + C15812 + ATP <=> tRNA containing s2U + C15811 + PPi + AMP in the cytosol. [enzyme]-S-sulfanylcysteine:tRNA-uridine sulfurtransferase(ATP-hydrolysing) (EC 2.8.1.4), encoded by ebm:SG0102_09200.
- 2-Propyn-1-al + H2O + NAD <=> Propynoate + NADH + 2 H+ in the cytosol. 2-Propyn-1-al:NAD+ oxidoreductase (EC 1.2.1.3), encoded by ebm:SG0102_29590.
- Cobalt-precorrin 6B + 2 S-Adenosyl-L-methionine <=> Cobalt-precorrin 8 + CO2 + 2 S-Adenosyl-homocysteine + H+ in the cytosol. precorrin-6Y C5,15-methyltransferase (decarboxylating) (EC 2.1.1.132), encoded by sync:CB0101_12765.
- 3 Nitrite <=> Nitrate + 2 NO + H2O + H+ in the cytosol. Nitrite:Nitrite Oxidoreductase (EC 1.7.6.1), no gene assigned.
- 2 O2 + 2 NO + NADH-P-OR-NOP <=> H+ + 2 Nitrate + NAD(P)+ in the cytosol. Nitric Oxide,Nad(P)H:Oxygen Oxidoreductase (EC 1.14.12.17), no gene assigned.
- NADH-P-OR-NOP + O2 + 2 H+ + ABEE <=> NAD(P)+ + H2O + CO2 + p-Aminophenol in the cytosol. 4-Aminobenzoate Hydroxylase (EC 1.14.13.27), no gene assigned.
- dGTP + Deoxycytidine <=> ADP + H+ + dCMP in the cytosol. Deoxycytidine kinase (EC 2.7.1.74), no gene assigned.
- dATP + 0.5 dCTP + TTP + 0.5 dGTP + 4 ATP + H2O => DNA replication + 4 ADP + 4 Phosphate + PPi in the cytosol. DNA replication, no gene assigned.
- 5-10-Methylenetetrahydrofolate + FADH2 <=> FAD + 5-Methyltetrahydrofolate in the cytosol. Methylenetetrahydrofolate Reductase 1 (Mthfr1) (EC 1.5.1.20, 1.7.99.5), no gene assigned.
- H2O + 5-Methyltetrahydrofolate => 4 H+ + 10-Formyltetrahydrofolate in the cytosol. Methenyltetrahydrofolate cyclohydrolase (EC 3.5.4.9), no gene assigned.
- 3 O2 + 6 H+ + ProtoporphyrinogenIX <=> 6 H2O + Protoporphyrin in the cytosol. Protoporphyrinogen oxidase (EC 1.3.3.4), no gene assigned.
- 3 Fumarate + ProtoporphyrinogenIX <=> 3 Succinate + Protoporphyrin in the cytosol. protoporphyrinogen oxidase (anaerobic) (EC 1.3.3.4), no gene assigned.
- ProtoporphyrinogenIX <=> 6 H+ + Protoporphyrin in the cytosol. protoporphyrinogen oxidase anaerobic, no gene assigned.
- 1,2-Diacyl-sn-glycerol dihexadecanoyl + ATP <=> 1,2-dihexadecanoyl-sn-glycerol 3-phosphate + ADP in the cytosol. diacylglycerol kinase (n-C16:0) (EC 2.7.1.107), no gene assigned.
- H2O + 1,2-dihexadecanoyl-sn-glycerol 3-phosphate <=> H+ + Palmitate + 2-hexadecanoyl-sn-glycerol 3-phosphate in the cytosol. Phospholipase A1 (phosphatidate, n-C16:0) (periplasm) (EC 3.1.1.32), no gene assigned.
- 2-hexadecanoyl-sn-glycerol 3-phosphate + H2O <=> 2 H+ + Glycerol-3-phosphate + Palmitate in the cytosol. Lysophospholipase L2 (2-acylglycerophosphotidate, n-C16:0) (EC 3.1.1.5), no gene assigned.
- Glycerol-3-phosphate + CDP-1,2-ditetradecanoylglycerol <=> Phosphatidylglycerophosphate ditetradecanoyl + CMP in the cytosol. Phosphatidylglycerol synthase (n-C14:0) (EC 2.7.8.5), no gene assigned.
- 0.005 Phosphatidylglycerophosphate dihexadecanoyl + 0.005 Phosphatidylglycerophosphate ditetradecanoyl + 0.005 Phosphatidylglycerol dioctadecanoyl + 0.005 Diglucosyl-1,2 dipalmitoylglycerol + 0.005 Diglucosyl-1,2 dimyristoylglycerol + 0.005 Monoglucosyl-1,2 dipalmitoylglycerol + 0.005 Monoglucosyl-1,2 dimyristoylglycerol => Lipid in the cytosol. Lipid composition, no gene assigned.
- Glycerol-3-phosphate + Myristoyl-ACP <=> 1-tetradecanoyl-sn-glycerol 3-phosphate + ACP in the cytosol. glycerol-3-phosphate acyltransferase (C14:0) (EC 2.3.1.15), no gene assigned.
- 1-tetradecanoyl-sn-glycerol 3-phosphate + H+ + Myristoyl-ACP <=> 1,2-ditetradecanoyl-sn-glycerol 3-phosphate + ACP in the cytosol. 1-tetradecanoyl-sn-glycerol 3-phosphate O-acyltransferase (n-C14:0) (EC 2.3.1.51), no gene assigned.
- 1,2-ditetradecanoyl-sn-glycerol 3-phosphate + CTP <=> CDP-1,2-ditetradecanoylglycerol + PPi + H+ in the cytosol. CDP-diacylglycerol synthetase (n-C14:0) (EC 2.7.7.41), no gene assigned.
- 1,2-Diacyl-sn-glycerol ditetradecanoyl + ATP <=> ADP + 1,2-ditetradecanoyl-sn-glycerol 3-phosphate in the cytosol. diacylglycerol kinase (n-C14:0) (EC 2.7.1.107), no gene assigned.
- H2O + 1-octadecanoyl-sn-glycerol 3-phosphate <=> H+ + Glycerol-3-phosphate + ocdca in the cytosol. Lysophospholipase L1 (2-acylglycerophosphotidate, n-C18:0) (periplasm) (EC 3.1.1.5), no gene assigned.
- CDP-1,2-dihexadecanoylglycerol + Glycerol-3-phosphate <=> CMP + Phosphatidylglycerophosphate dihexadecanoyl in the cytosol. Phosphatidylglycerol synthase (n-C16:0) (EC 2.7.8.5), no gene assigned.
- 1,2-dioctadecanoyl-sn-glycerol 3-phosphate + H2O <=> 1-octadecanoyl-sn-glycerol 3-phosphate + 2 H+ + ocdca in the cytosol. Phospholipase A2 (phosphatidate, n-C18:0) (periplasm) (EC 3.1.1.4), no gene assigned.
- CTP + 1,2-dihexadecanoyl-sn-glycerol 3-phosphate <=> PPi + H+ + CDP-1,2-dihexadecanoylglycerol in the cytosol. CDP-diacylglycerol synthetase (n-C16:0) (EC 2.7.7.41), no gene assigned.
- 0.5 CTP + 0.5 UTP + 2 ATP + 0.5 GTP + H2O => RNA transcription + 2 ADP + 2 Phosphate + PPi in the cytosol. RNA transcription, no gene assigned.
- Fenchyl alcohol + NADP + H+ <=> NADPH + (S)-(-)-Citronellal in the cytosol. alcohol dehydrogenase [NAD(P)+] (EC 1.1.1.71), no gene assigned.
- (S)-(-)-Citronellal + H2O + NADP <=> NADPH + Decanoate in the cytosol. Aldehyde Dehydrogenase [Nad(P)+] (EC 1.2.1.5), no gene assigned.
- Undecaprenyl-diphospho-N-acetylmuramoyl-(N-acetylglucosamine)-L-alanyl-gamma-D-glutamyl-L-lysyl-D-alanyl-D-alanine + Undecaprenyl-diphospho-N-acetylmuramoyl--N-acetylglucosamine-L-ala-D-glu-meso-2-6-diaminopimeloyl-D-ala-D-ala + 4 ATP + H2O => generic peptidoglycan (mass) + Bactoprenyl diphosphate + 0.5 D-Alanine + 4 ADP + 4 Phosphate in the cytosol. Peptidoglycan synthesis, no gene assigned.
- 0.05 Teichoic acid + 1.5 generic peptidoglycan (mass) => Cell Wall polymer in the cytosol. Gram positive cell wall biosynthesis, no gene assigned.
- UDP-glucose + 1,2-Diacyl-sn-glycerol dihexadecanoyl <=> UDP + Monoglucosyl-1,2 dipalmitoylglycerol in the cytosol. palmitoyl-UDP-glucosyltransferase (monoglucosyl), no gene assigned.
- Monoglucosyl-1,2 dipalmitoylglycerol + UDP-glucose <=> Diglucosyl-1,2 dipalmitoylglycerol + UDP in the cytosol. palmitoyl-UDP-glucosyltransferase (diglucosyl), no gene assigned.
- 40 H2O + 40 ATP + N2 + 12 Reduced-ferredoxins <=> 40 ADP + 40 Phosphate + 2 NH3 + 26 H+ + 3 H2 + 12 Oxidized-ferredoxins in the cytosol. rxn41598_c (EC 1.18.6.2), no gene assigned.
- Isopentenyldiphosphate + DMAPP + H2 <=> neryl diphosphate + PPi + 4 H+ in the cytosol. RXN-11289, no gene assigned.
- neryl diphosphate + 3 H+ <=> neryl cation + PPi in the cytosol. RXN-11280, no gene assigned.
- neryl cation <=> alpha-terpinyl cation + H2 in the cytosol. RXN-11281, no gene assigned.
- 1,2-Dihydroxy-1,2-dihydrophenylacetyl-CoA + 2 H2O + CoA <=> Acetyl-CoA + H+ + (3S)-3-Hydroxyadipyl-CoA + H2 in the cytosol. 1,2-Dihydroxy-1,2-dihydrophenylacetyl-CoA Hydratase/Isomerase/Ketothiolase complex, no gene assigned.
- L-2-Amino-4-(hydroxymethylphosphinyl)butanoate + Acetyl-CoA <=> N-Acetylphinothricin + CoA + H+ in the cytosol. acetyl-CoA:phosphinothricin N-acetyltransferase (EC 2.3.1.183), encoded by stp:Strop_0082.
- Acetyl-CoA + Carboxybiotin-carboxyl-carrier protein <=> Malonyl-CoA + Holo-[carboxylase] in the cytosol. Acetyl-Coa Carboxylase (Biotin-Dependent) (EC 6.4.1.2), encoded by ebm:SG0102_01460 or ebm:SG0102_01470.
- 16 NADPH + Acetyl-CoA + 23 H+ + 8 Malonyl-CoA => 7 H2O + 16 NADP + 9 CoA + 8 CO2 + ocdca in the cytosol. B-Ketoacyl Synthetase (Octadecanoate), no gene assigned.
- 14 NADPH + Acetyl-CoA + 20 H+ + 7 Malonyl-CoA => 6 H2O + 14 NADP + 8 CoA + 7 CO2 + Palmitate in the cytosol. B-Ketoacyl Synthetase (Palmitate, N-C16:0), no gene assigned.
- ATP + H2CO3 + Holo-[carboxylase] <=> Carboxybiotin-carboxyl-carrier protein + ADP + Phosphate + H+ in the cytosol. biotin carboxylase (EC 6.3.4.14), encoded by cla:CLA_1295 or ebm:SG0102_01450.
- 0.005 ABEE + 0.005 Mn2+ + 0.005 Mg + 0.005 Na+ + 0.005 Ca2+ + 0.005 K+ + 0.005 BIOT + 0.005 PAN + 0.005 Pyridoxol + 0.005 Folate + 0.005 Nicotinamide + 0.005 Riboflavin + 0.005 Thiamin + 0.005 Co2+ + 0.005 Fe2+ + 0.005 Cl- + 0.005 Acetyl-CoA + 0.0005 CoA + 0.0005 FAD + 0.005 NAD + 0.005 NADH + 0.005 NADP + 0.005 NADPH + 0.005 ATP + 0.005 ADP + 0.5 Phosphate + 0.005 PPi + 0.005 GTP + 0.005 GDP => Cofactor Pool in the cytosol. Cofactor Pool, no gene assigned.
- 5 NADH + PPi + AMP + 6 Acetyl-CoA + 6 H+ + 5 FADH2 => 5 H2O + ATP + 5 NAD + 6 CoA + 5 FAD + ddca in the cytosol. Fatty acid oxidation (Dodecanoate, Lauric Acid, C12:0), no gene assigned.
- Hexadecenoyl-CoA + 7 H2O + 7 NAD + NADPH + 7 O2 + 7 CoA <=> 7 NADH + NADP + 8 Acetyl-CoA + 7 H2O2 + 7 H+ in the cytosol. Fatty acid oxidation (double bond on even num. carbon), peroxisomal, no gene assigned.
- Octadecenoyl-CoA + 8 H2O + 8 NAD + NADPH + 8 O2 + 8 CoA <=> 8 NADH + NADP + 9 Acetyl-CoA + 8 H2O2 + 8 H+ in the cytosol. Fatty acid oxidation (double bond on even num. carbon), peroxisomal, no gene assigned.
- H2O + 7 ATP + 14 NADPH + 8 Acetyl-CoA + 6 H+ => 14 NADP + 7 ADP + 7 Phosphate + 8 CoA + Palmitate in the cytosol. FA_Synth, no gene assigned.
- O2 + Phenylacetyl-CoA + H2 <=> 1,2-Dihydroxy-1,2-dihydrophenylacetyl-CoA in the cytosol. Phenylacetyl-CoA oxygenase/reductase, no gene assigned.
- alpha-terpinyl cation <=> H+ + (-)-beta-Phellandrene in the cytosol. RXN-11287, no gene assigned.
- 2-Aceto-2-hydroxybutanoate + NADPH + H+ <=> H2O + NADP + 3MOP in the cytosol. Lumped Isoleucine Synthesis (EC 1.1.1.86, 4.2.1.9), no gene assigned.
- L-Methionine + 3MOP <=> L-Isoleucine + 4-methylthio 2-oxobutyrate in the cytosol. Aminotransferase, no gene assigned.
- N-Acetyl-beta-D-mannosaminyl-1,4-N-acetyl-D- glucosaminyldiphosphoundecaprenol + CDPglycerol => CMP + Teichoic acid in the cytosol. Teichoic acid biosynthesis, no gene assigned.
- 2 O2 + H2S => Sulfate + H+ in the cytosol. Hydrogen sulfide oxidation, no gene assigned.
- UTP + Mevalonic acid <=> UDP + H+ + 5-phosphomevalonate in the cytosol. mevalonate kinase (utp), no gene assigned.
- H2O [extracellular] + ATP [cytosol] + 2 K+ [extracellular] + 3 Na+ [extracellular] <=> ADP [cytosol] + Phosphate [cytosol] + H+ [cytosol] + 2 K+ [cytosol] + 3 Na+ [cytosol]. Sodium Pump (EC 3.6.3.9, 7.2.2.l), no gene assigned.
- UDP-glucose + 1,2-Diacyl-sn-glycerol ditetradecanoyl <=> UDP + Monoglucosyl-1,2 dimyristoylglycerol in the cytosol. myristoyl-UDP-glucosyltransferase (monoglucosyl), no gene assigned.
- Monoglucosyl-1,2 dimyristoylglycerol + UDP-glucose <=> Diglucosyl-1,2 dimyristoylglycerol + UDP in the cytosol. myristoyl-UDP-glucosyltransferase (diglucosyl), no gene assigned.
- NADPH + O2 + 2 H+ + strcoa <=> 2 H2O + NADP + Octadecenoyl-CoA in the cytosol. stearoyl-CoA desaturase (n-C18:0CoA -> n-C18:1CoA), no gene assigned.
- NADPH + O2 + 2 H+ + Palmitoyl-CoA <=> 2 H2O + NADP + Hexadecenoyl-CoA in the cytosol. Palmitoyl-CoA desaturase (n-C16:0CoA -> n-C16:1CoA), no gene assigned.
- 2 Phosphatidylglycerol dioctadecanoyl <=> cardiolipin tetraoctadecanoyl + Glycerol in the cytosol. cardiolipin synthase (periplasmic, n-C18:0), no gene assigned.
- cardiolipin tetraoctadecanoyl + H2O <=> 1,2-dioctadecanoyl-sn-glycerol 3-phosphate + Phosphatidylglycerol dioctadecanoyl in the cytosol. cardiolipin hydrolase (periplasm, n-C18:0), no gene assigned.